Pathway: Flagellar assembly - Sphingobium fuliginis ATCC 27551
KEGG pathway sufl02040
Organism: Sphingobium fuliginis ATCC 27551 (Prokaryotes > Bacteria > Alphaproteobacteria > Sphingobium)
The steps and any description are KEGG's general ones. This genome's genes are matched to them by orthology.
Only part of this genome's gene assignments is listed here.
Class: Cellular Processes > Cell motility

[Genes]
flgB (FIL70_13740): flagellar basal-body rod protein FlgB [K02387]
flgC (FIL70_13745): flagellar basal-body rod protein FlgC [K02388]
flgG (FIL70_13765): flagellar basal-body rod protein FlgG [K02392]
FIL70_13780: flagellar biosynthesis protein FlgI [K02395]
flgK (FIL70_13785): flagellar hook-associated protein 1 [K02396]
flgM (FIL70_13720): negative regulator of flagellin synthesis FlgM [K02398]
flhA (FIL70_13705): flagellar biosynthesis protein FlhA [K02400]
FIL70_13605: flagellar biosynthesis protein FlhB [K02401]
fliE (FIL70_13675): flagellar hook-basal body complex protein FliE [K02408]
fliF (FIL70_13670): flagellar M-ring protein FliF [K02409]
fliG (FIL70_13665): flagellar motor switch protein FliG [K02410]
FIL70_13655: FliI/YscN family ATPase [K02412; EC 7.4.2.8]
fliN (FIL70_13630): flagellar motor switch protein FliN [K02417]
fliP (FIL70_13620): flagellar biosynthesis protein FliP [K02419]
fliQ (FIL70_13615): flagellar biosynthesis protein FliQ [K02420]
fliR (FIL70_13610): flagellar biosynthesis protein FliR [K02421]
rpoD (FIL70_05075): RNA polymerase primary sigma factor [K03086]
rpoN (FIL70_16770): RNA polymerase sigma-54 factor [K03092]
FIL70_13680: AAA family ATPase [K10943]
